Triacylglycerol Degradation TG(22:1(13Z)/20:0/18:1(9Z)) (SMP0014139, PW015003)

Organism: Arabidopsis thaliana
Category: Metabolite Pathway / Metabolic

Reactions
1. Water + TG(22:1(13Z)/20:0/18:1(9Z)) => DG(22:1(13Z)/20:0/0:0) + Oleic acid + Hydrogen Ion; enzyme: triacylglycerol lipase (SDP1); EC 3.1.1.3
2. Water + DG(22:1(13Z)/20:0/0:0) => MG(0:0/20:0/0:0) + Hydrogen Ion + Erucic acid; enzyme: diglyceride lipase (?); EC 3.1.1.34/3.1.1.79
3. MG(0:0/20:0/0:0) => MG(20:0/0:0/0:0); spontaneous
4. Water + MG(20:0/0:0/0:0) => Glycerol + Arachidic acid + Hydrogen Ion; enzyme: acylhydrolase (DSEL); EC 3.1.1.23
5. Glycerol + Adenosine triphosphate <=> Adenosine diphosphate + Hydrogen Ion + Glycerol 3-phosphate; enzyme: glycerol kinase (NHO1); EC 2.7.1.30
6. Transport: Glycerol 3-phosphate [Cytosol] => Glycerol 3-phosphate [Mitochondrial Inner Membrane]; transporter: glycerol 3-phosphate transporter (?)
7. Glycerol 3-phosphate + an electron-transfer quinone => Glycerone phosphate + electron-transfer quinol; enzyme: glycerol-3-phosphate dehydrogenase (SDP6); EC 1.1.5.3

Linked pathways
diacylglycerol and triacylglycerol biosynthesis via TG(22:1(13Z)/20:0/18:1(9Z))

Proteins
glycerol kinase (NHO1, Q9M8L4); acylhydrolase (DSEL, O49523); glycerol 3-phosphate transporter (?, Z0Z000); glycerol-3-phosphate dehydrogenase (SDP6, Q9SS48); diglyceride lipase (?, Z0Z000); triacylglycerol lipase (SDP1, Q9LZA6)

Metabolites
Adenosine diphosphate; Adenosine triphosphate; Arachidic acid; DG(22:1(13Z)/20:0/0:0); Erucic acid; Glycerol; Glycerol 3-phosphate; Glycerone phosphate; Hydrogen Ion; MG(0:0/20:0/0:0); MG(20:0/0:0/0:0); Oleic acid; TG(22:1(13Z)/20:0/18:1(9Z)); Water; an electron-transfer quinone; electron-transfer quinol

Description
In higher plants, the primary seed storage reserve is triacylglycerol rather than carbohydrates. Thus, triacylglycerol degradation is an important pathway from which plants obtain energy for growth. First, triacylglycerol lipase, an enzyme localized to the oil body (storage vacuole) membrane, catalyzes the conversion of a triglyceride into a 1,2-diglyceride. Second, the predicted enzyme diglyceride lipase (coloured orange in the image) is theorized to catalyze the conversion of a 1,2-diglyceride iinto a 2-acylglycerol. Third, a 2-acylglycerol is spontaneously converted into a 1-monoglyceride. Fourth, acylhydrolase catalyzes the conversion of a 1-monoglyceride into glycerol. Fifth, glycerol kinase catalyzes the conversion of glycerol into glycerol 3-phosphate. Sixth, glycerol-3-phosphate dehydrogenase (coloured dark green in the image), localized to the mitochondrial inner membrane, catalyzes the conversion of glycerol 3-phosphate into glycerone phosphate.

References
PMID 22303259, PMID 21477884, PMID 14756771, PMID 12586344, PMID 11130712, PMID 27862469, PMID 11130713